Pathway: Polyketide sugar unit biosynthesis - Shewanella sp. H8
KEGG pathway sheh00523
Organism: Shewanella sp. H8 (Prokaryotes > Bacteria > other Gammaproteobacteria > Shewanella)
Derived from the reference map by orthology, which does not show that the pathway is active here.
Class: Metabolism > Metabolism of terpenoids and polyketides

dTDP-L-Rha biosynthesis, Glc-1P => dTDP-L-Rha (module M00793, complete in this genome)
(1) D-Glucose 1-phosphate => dTDP-glucose. dTTP + D-Glucose 1-phosphate <=> Diphosphate + dTDP-glucose (R02328, EC 2.7.7.24). Catalysed by glucose-1-phosphate thymidylyltransferase: rfbA (ABIS04_05335).
(2) dTDP-glucose => dTDP-4-oxo-6-deoxy-D-glucose. dTDP-glucose <=> dTDP-4-oxo-6-deoxy-D-glucose + H2O (R06513, EC 4.2.1.46). Catalysed by dTDP-glucose 4,6-dehydratase: rfbB (ABIS04_05330).
(3) dTDP-4-oxo-6-deoxy-D-glucose <=> dTDP-4-dehydro-beta-L-rhamnose (R06514, EC 5.1.3.13). Catalysed by dTDP-4-dehydrorhamnose 3,5-epimerase: rfbC (ABIS04_05345), rfbC (ABIS04_05380).
(4) dTDP-4-dehydro-beta-L-rhamnose => dTDP-L-rhamnose. dTDP-L-rhamnose + NADP+ <=> dTDP-4-dehydro-beta-L-rhamnose + NADPH + H+ (R02777, EC 1.1.1.133). Catalysed by dTDP-4-dehydrorhamnose reductase: rfbD (ABIS04_05340), rfbD (ABIS04_05375).

Modules complete in this genome
- dTDP-L-Rha biosynthesis, Glc-1P => dTDP-L-Rha (M00793)
